One subsystem of KBase model GCF_000812665.2, a genome-scale metabolic model of Falsihalocynthiibacter arcticus: 3 reactions and 5 genes.
The model file names no subsystems; reactions are grouped by the subsystem or pathway that their identifiers have in BiGG, VMH, KEGG or MetaCyc, so a group may be only a fragment of its pathway.

reaction | equation | compartment | EC | gene rule | PMID
(R)-3-Hydroxybutanoate:NAD+ oxidoreductase | NAD + (R)-3-Hydroxybutanoate ⇌ NADH + H+ + Acetoacetate | cytosol | 1.1.1.30 | RC74_RS16735 and RC74_RS06495 | -
succinyl-CoA:acetoacetate CoA-transferase | Succinyl-CoA + Acetoacetate ⇌ Succinate + Acetoacetyl-CoA | cytosol | 2.8.3.5 | RC74_RS02485 or RC74_RS02480 | -
(S)-3-hydroxy-3-methylglutaryl-CoA acetoacetate-lyase (acetyl-CoA-forming) | HMG-CoA ⇌ Acetyl-CoA + Acetoacetate | cytosol | 4.1.3.4 | RC74_RS19945 | -

Genes: RC74_RS02485, RC74_RS02480, RC74_RS16735, RC74_RS06495, RC74_RS19945

Subsystem: Synthesis and degradation of ketone bodies